Cardiolipin Biosynthesis CL(8:0/14:0/i-18:0/i-21:0) (SMP0674851)

Organism: Rattus norvegicus
Category: Metabolite Pathway / Metabolic
Propagated by homology from SMP0230466

Description
Cardiolipin (CL) is an important component of the inner mitochondrial membrane where it constitutes about 20% of the total lipid composition. It is essential for the optimal function of numerous enzymes that are involved in mitochondrial energy metabolism (Wikipedia). Cardiolipin biosynthesis occurs mainly in the mitochondria, but there also exists an alternative synthesis route for CDP-diacylglycerol that takes place in the endoplasmic reticulum. This second route may supplement this pathway. All membrane-localized enzymes are coloured dark green in the image. First, dihydroxyacetone phosphate (or glycerone phosphate) from glycolysis is used by the cytosolic enzyme glycerol-3-phosphate dehydrogenase [NAD(+)] to synthesize sn-glycerol 3-phosphate. Second, the mitochondrial outer membrane enzyme glycerol-3-phosphate acyltransferase esterifies an acyl-group to the sn-1 position of sn-glycerol 3-phosphate to form 1-acyl-sn-glycerol 3-phosphate (lysophosphatidic acid or LPA). Third, the enzyme 1-acyl-sn-glycerol-3-phosphate acyltransferase converts LPA into phosphatidic acid (PA or 1,2-diacyl-sn-glycerol 3-phosphate) by esterifying an acyl-group to the sn-2 position of the glycerol backbone. PA is then transferred to the inner mitochondrial membrane to continue cardiolipin synthesis. Fourth, magnesium-dependent phosphatidate cytidylyltransferase catalyzes the conversion of PA into CDP-diacylglycerol. Fifth, CDP-diacylglycerol--glycerol-3-phosphate 3-phosphatidyltransferase synthesizes phosphatidylglycerophosphate (PGP). Sixth, phosphatidylglycerophosphatase and protein-tyrosine phosphatase dephosphorylates PGP to form phosphatidylglycerol (PG). Last, cardiolipin synthase catalyzes the synthesis of cardiolipin by transferring a phosphatidyl group from a second CDP-diacylglycerol to PG. It requires a divalent metal cation cofactor.

References
PMID 15057822, PMID 22673903, PMID 15489334, PMID 15632090